Nitrogen metabolism in an organism or community that the file does not name
Subsystem of SRR9222112.asm1 (Gibbons-Lab/2021_microbiome_course_data), a genome-scale metabolic model of an organism or community that the file does not name. It holds 14 reactions and 8 genes.
The model file names no subsystems; reactions are grouped by the subsystem or pathway that their identifiers have in BiGG, VMH, KEGG or MetaCyc, so a group may be only a fragment of its pathway.

- Allantoin + H2O => Allantoate + H+ in the cytosol. Allantoinase (EC 3.5.2.5), encoded by k79_44_57.
- 2-Oxoglutarate + 2 Reduced ferredoxin + L-Glutamine + 2 H+ => 2 Oxidized ferredoxin + 2 L-Glutamate in the cytosol. L-glutamate ferredoxin oxidoreductase (EC 1.4.7.1), encoded by k79_86_31.
- CO2 + H2O <=> Carbonic acid in the cytosol. Carboxylic acid dissociation, encoded by k79_43_33.
- H+ + NADH + 2 Nitric oxide => H2O + Nitrous oxide + NAD+ in the cytosol. NADH:flavorubredoxin oxidoreductase (EC 1.7.1.14), encoded by k79_146_1 or k79_44_47.
- H+ + Nitrous oxide + NADH => H2O + Nitrogen + NAD+ in the cytosol. Nitrous oxide reductase (nadh) (EC 1.7.99.6), encoded by k79_32_31.
- NADH + 2 Nitric oxide + 2 O2 => H+ + NAD+ + 2 Nitrate in the cytosol. Nitric oxide dioxygenase (EC 1.14.12.17), encoded by k79_152_19.
- 2 Reduced ferredoxin + 2 H+ + Nitrate => 2 Oxidized ferredoxin + H2O + Nitrite in the cytosol. Ferredoxin-nitrate reductase (EC 1.7.7.2), encoded by k79_75_86.
- 5 H+ + 3 NADPH + Nitrite => 2 H2O + 3 NADP+ + Ammonium in the cytosol. Nitrite Reductase (NADPH) (EC 1.7.1.4), encoded by k79_44_47.
- 4 H+ + 3 NADH + Nitrite => H2O + 3 NAD+ + Ammonium hydroxide in the cytosol. Nitrite reductase (NADH), encoded by k79_44_47.
- 4 H+ + 3 NADPH + Nitrite => H2O + 3 NADP+ + Ammonium hydroxide in the cytosol. Nitrite reductase (NADPH) (EC 1.7.1.4), encoded by k79_44_47.
- H+ + NADH + Nitrate => H2O + NAD+ + Nitrite in the cytosol. Nitrate reductase (NADH) (EC 1.7.1.1, 1.7.1.2), encoded by k79_75_86.
- NADPH + 2 Nitric oxide + 2 O2 => H+ + NADP+ + 2 Nitrate in the cytosol. Nitric oxide dioxygenase (EC 1.14.12.17), encoded by k79_152_19.
- 2 H+ [periplasm] + Nitrite [periplasm] + 3 Ubiquinol-8 [cytosol] => 2 H2O [periplasm] + Ammonium [periplasm] + 3 Ubiquinone-8 [cytosol]. Nitrite Reductase (Ubiquinole-8, periplasm), no gene assigned.
- H2O + 2 H+ + (-)-Ureidoglycolate => CO2 + Glyoxylate + 2 Ammonium in the cytosol. Ureidoglycolate hydrolase (EC 3.5.1.116, 3.5.3.19), no gene assigned.

Genes: k79_44_57, k79_86_31, k79_43_33, k79_32_31, k79_75_86, k79_146_1, k79_44_47, k79_152_19